One subsystem of CP000712 (sDiegoMart/coralme), a genome-scale metabolic model of an organism or community that the file does not name: 12 reactions and 16 genes.
The model file names no subsystems; reactions are grouped by the subsystem or pathway that their identifiers have in BiGG, VMH, KEGG or MetaCyc, so a group may be only a fragment of its pathway.

1. 4 hydroxybenzoate NADPHoxygen oxidoreductase  3 hydroxylating, EC 1.14.13.2, 1.14.13.33
   O2 + H+ + Nicotinamide adenine dinucleotide phosphate - reduced + 4-Hydroxybenzoate => H2O + Nicotinamide adenine dinucleotide phosphate + 3,4-Dihydroxybenzoate  (cytosol)
   Genes: G_PA14_03050
   Rhea 19477, 19478; KEGG R01298; MetaNetX MNXR95009

2. Protocatechuate 3 4 dioxygenase, EC 1.13.11.3
   O2 + 3,4-Dihydroxybenzoate => 2 H+ + Cis,cis-Butadiene-1,2,4-tricarboxylate  (cytosol)
   Genes: G_PA14_01900 and G_PA14_01910
   Rhea 10084, 10085; KEGG R01631; MetaNetX MNXR102399

3. 3 carboxy cis cis muconate cycloisomerase, EC 5.5.1.2
   H+ + Cis,cis-Butadiene-1,2,4-tricarboxylate => 4-Carboxymuconolactone  (cytosol)
   Genes: G_PA14_02830

4. 4-CARBOXYMUCONOLACTONE-DECARBOXYLASE-RXN, EC 4.1.1.44
   H+ + 4-Carboxymuconolactone => CO2 + 5-Oxo-4,5-dihydrofuran-2-acetate  (cytosol)
   Genes: G_PA14_02850

5. Mucolactone isomerase, EC 5.3.3.4
   Mucolactone <=> 5-Oxo-4,5-dihydrofuran-2-acetate  (cytosol)
   Genes: G_PA14_32230
   Rhea 31123, 31124; KEGG R04260; MetaNetX MNXR101766

6. 3-oxoadipate enol-lactone hydrolase, EC 3.1.1.24
   H2O + 5-Oxo-4,5-dihydrofuran-2-acetate => H+ + 3-Oxoadipate  (cytosol)
   Genes: G_PA14_02840
   Rhea 10184, 10185; KEGG R02991; MetaNetX MNXR102247

7. 3-oxoadipate CoA-transferase, EC 2.8.3.6, 2.8.3.5
   Succinyl-CoA + 3-Oxoadipate => 3-Oxoadipyl-CoA + Succinate  (cytosol)
   Genes: G_PA14_38660 and G_PA14_38640
   Rhea 12048, 12049; KEGG R02990; MetaNetX MNXR94940

8. Benzoate 1,2-dioxygenase, EC 1.14.12.10, 1.14.12.-, 1.18.1.-
   O2 + H+ + Nicotinamide adenine dinucleotide - reduced + Benzoate => Nicotinamide adenine dinucleotide + Cis-1,2-Dihydroxycyclohexa-3,5-diene-1-carboxylate  (cytosol)
   Genes: G_PA14_32080 and G_PA14_32100 and G_PA14_32110
   Rhea 12633, 12634; KEGG R05621; MetaNetX MNXR96359

9. 1,2-dihydrodihydroxybenzoate dehydrogenase, EC 1.3.1.25, 1.3.1.-
   Nicotinamide adenine dinucleotide + Cis-1,2-Dihydroxycyclohexa-3,5-diene-1-carboxylate => Nicotinamide adenine dinucleotide - reduced + CO2 + Catechol  (cytosol)
   Genes: G_PA14_32130
   Rhea 11560, 11561; KEGG R00813; MetaNetX MNXR96366

10. Catechol 1,2-dioxygenase;, EC 1.13.11.1
   O2 + Catechol => 2 H+ + Cis,cis-Muconate  (cytosol)
   Genes: G_PA14_32240
   Rhea 23852, 23853; KEGG R00817; MetaNetX MNXR96458

11. Muconate cycloisomerase, EC 5.5.1.1
   H+ + Cis,cis-Muconate <=> Mucolactone  (cytosol)
   Genes: G_PA14_32220
   Rhea 10640, 10641; KEGG R03959; MetaNetX MNXR101764

12. Dehydroshikimate dehydratase, EC 4.2.1.118, 1.13.11.27
   3-Dehydroshikimate => H2O + 3,4-Dihydroxybenzoate  (cytosol)
   Genes: G_PA14_03000
   Rhea 24848, 24849; KEGG R01627; MetaNetX MNXR97453

Genes: G_PA14_02850, G_PA14_03050, G_PA14_32080, G_PA14_32100, G_PA14_32110, G_PA14_32130, G_PA14_32240, G_PA14_03000, G_PA14_32220, G_PA14_02830, G_PA14_32230, G_PA14_02840, G_PA14_01900, G_PA14_01910, G_PA14_38660, G_PA14_38640

Subsystem: Aromatic Compounds Degradation, B Ketoadipate pathway